One subsystem of AGORA2 Helicobacter pylori HLJHP256, a genome-scale metabolic model of Helicobacter pylori HLJHP256, version 2.01: 8 reactions and 11 genes.
Reactions are grouped by the subsystem they have in other AGORA2 strains.

- N-acetyl-D-glucosamine 6-phosphate(2-) <=> N-Acetyl-D-glucosamine 1-phosphate in the cytoplasm. Phosphoacetylglucosamine Mutase (EC 5.4.2.3), encoded by WP_017281895.1 or B441_RS0105715.
- N-Acetyl-D-glucosamine 1-phosphate + H+ + UTP => Diphosphate + UDP-N-acetyl-alpha-D-glucosamine(2-) in the cytoplasm. UDP-N-Acetylglucosamine Diphosphorylase (EC 2.7.7.23), encoded by 1214221.3.6_5_4.peg.
- UDP-N-acetyl-alpha-D-glucosamine(2-) <=> UDP-N-acetyl-D-galactosamine(2-) in the cytoplasm. UDP-N-Acetylglucosamine 4-Epimerase (EC 5.1.3.7), encoded by B441_RS0106180 or WP_017281968.1.
- (R)-3-Hydroxytetradecanoyl-[acyl-carrier protein] + UDP-N-acetyl-alpha-D-glucosamine(2-) <=> acyl carrier protein + UDP-3-O-(3-hydroxytetradecanoyl)-N-acetylglucosamine in the cytoplasm. UDP-N-acetylglucosamine acyltransferase (EC 2.3.1.129), encoded by WP_017281595.1 or B441_RS0103460.
- Phosphoenolpyruvate + UDP-N-acetyl-alpha-D-glucosamine(2-) <=> phosphate + UDP-N-acetyl-3-O-(1-carboxyvinyl)-D-glucosamine in the cytoplasm. UDP-N-acetylglucosamine 1-carboxyvinyltransferase (EC 2.5.1.7), encoded by B441_RS0100360 or WP_017281143.1.
- N-acetylneuraminate + CTP => CMP-N-acetyl-beta-neuraminate(2-) + Diphosphate in the cytoplasm. CMP Sialic Acid Synthase (EC 2.7.7.43), encoded by B441_RS0101910.
- UDP-glucosamine <=> UDP-galactosamine in the cytoplasm. UDPglucosamine 4-epimerase, encoded by WP_017281968.1 or B441_RS0106180.
- D-Fructose 6-phosphate + L-glutamine => D-Glucosamine 6-phosphate + L-glutamate in the cytoplasm. Glutamine-Fructose-6-Phosphate Transaminase (EC 2.6.1.16), encoded by 1214221.3.775.peg.

Genes: WP_017281895.1, B441_RS0105715, B441_RS0101910, WP_017281968.1, B441_RS0106180, 1214221.3.775.peg, WP_017281595.1, B441_RS0103460, B441_RS0100360, WP_017281143.1, 1214221.3.6_5_4.peg

Subsystem: Aminosugar metabolism